One subsystem of The Consensus Genome-Scale Metabolic Model of Yeast (hongzhonglu/digital_cell_course), a genome-scale metabolic model of Saccharomyces cerevisiae S288C: 9 reactions and 6 genes.

- 3-ketosphinganine + H+ + NADPH -> NADP(+) + sphinganine in the endoplasmic reticulum. 3-dehydrosphinganine reductase (EC 1.1.1.102), encoded by TSC10. PMID 18296751, 9804843. KEGG R02978; MetaNetX MNXR94866. model.S(602,36) curated (PR #222)
- H+ + NADPH + oxygen + sphinganine -> H2O + NADP(+) + phytosphingosine in the endoplasmic reticulum. phytosphingosine synthesis (EC 1.-.-.-), encoded by SUR2. PMID 18296751, 9368039. KEGG R06525; MetaNetX MNXR103263. MetaNetX ID curated (PR #220) | alternative MetaNetX ID MNXR110321 (PR #220)
- lignoceric acid + phytosphingosine -> ceramide-2 (C24) + H2O in the endoplasmic reticulum. phytoceramidase (EC 3.5.1.-), encoded by YPC1. PMID 10702247, 18296751. MetaNetX MNXR126696. model.S(611,708) curated (PR #222)
- ceramide-1 (C24) + H+ + NADPH + oxygen -> ceramide-2 (C24) + H2O + NADP(+) in the endoplasmic reticulum. ceramide-1 hydroxylase (24C) (EC 1.-.-.-), encoded by SUR2. PMID 18296751, 9368039. MetaNetX MNXR126673.
- ceramide-1 (C26) + H+ + NADPH + oxygen -> ceramide-2 (C26) + H2O + NADP(+) in the endoplasmic reticulum. ceramide-1 hydroxylase (26C) (EC 1.-.-.-), encoded by SUR2. PMID 18296751, 9368039. MetaNetX MNXR126661.
- H2O + phytosphingosine 1-phosphate -> phosphate + phytosphingosine in the endoplasmic reticulum. sphingoid base-phosphate phosphatase (phytosphingosine 1-phosphate) (EC 3.1.3.-), encoded by LCB3 or YSR3. PMID 18296751, 9353337, 9419344. MetaNetX MNXR104281.
- H2O + sphinganine 1-phosphate -> phosphate + sphinganine in the endoplasmic reticulum. sphingoid base-phosphate phosphatase (sphinganine 1-phosphatase) (EC 3.1.3.-), encoded by LCB3 or YSR3. PMID 18296751, 9353337, 9419344. KEGG R06520; MetaNetX MNXR104280.
- H2O + NAD + 2-Propynal <-> 2 H+ + NADH + Propynoate in the cytoplasm. 2-Propyn-1-al:NAD+ oxidoreductase (EC 1.2.1.3), encoded by HFD1. KEGG R02940; MetaNetX MNXR107839. added after new annotation (PR #142)
- H2O + NAD + 3alpha,7alpha-Dihydroxy-5beta-cholestan-26-al <-> 2 H+ + NADH + 3alpha,7alpha-Dihydroxy-5beta-cholestanate in the cytoplasm. 3alpha,7alpha-Dihydroxy-5beta-cholestan-26-al:NAD+ oxidoreductase (EC 1.2.1.3), encoded by HFD1. KEGG R04506; MetaNetX MNXR108934. added after new annotation (PR #142)

Genes: TSC10, SUR2, YPC1, LCB3, YSR3, HFD1

Subsystem: Sphingolipid metabolism